S-(6-hydroxy-4-methylhexan-4-yl)-L-cysteinylglycine degradation in an organism or community that the file does not name
Subsystem of YL27 (AGStecher/OMM12-Resource), a genome-scale metabolic model of an organism or community that the file does not name. It holds 7 reactions and 1 gene.

1. L-Cysteine hydrogen-sulfide-lyase (deaminating; pyruvate-forming) (rxn00566_c0), EC 4.4.1.1, 4.2.1.15
   H2O + L-Cysteine => Pyruvate + H+ + NH3 + H2S  (cytosol)
   Genes: QQR08309_1

2. L-Cystine L-Cysteine-lyase (deaminating) (rxn01735_c0), EC 4.4.1.1, 4.2.1.15
   H2O + L-Cystine <=> Pyruvate + NH3 + Thiocysteine  (cytosol)
   Genes: QQR08309_1

3. Cystathionine L-homocysteine-lyase (deaminating) (rxn00950_c0), EC 4.4.1.13, 4.4.1.6, 4.4.1.8
   H2O + Cystathionine => Pyruvate + NH3 + Homocysteine  (cytosol)
   Genes: QQR08309_1

4. Selenocystathionine L-homocysteine-lyase (deaminating) (rxn03379_c0), EC 4.4.1.13, 4.4.1.6, 4.4.1.8
   H2O + Selenocystathionine => Pyruvate + NH3 + Selenohomocysteine  (cytosol)
   Genes: QQR08309_1

5. S-Alkyl-L-cysteine alkylthiol-lyase (deaminating) (rxn06282_c0), EC 4.4.1.13, 4.4.1.6, 4.4.1.8
   H+ + H2O + S-Alkyl-L-cysteine => Pyruvate + NH3 + Alkyl thiol  (cytosol)
   Genes: QQR08309_1

6. RS-CH2-CH(NH3+)COO- thiol-lyase (deaminating) (rxn06404_c0), EC 4.4.1.13, 4.4.1.6, 4.4.1.8
   H+ + H2O + S-Aryl-L-cysteine => Pyruvate + NH3 + RSH  (cytosol)
   Genes: QQR08309_1

7. L-cystathionine L-homocysteine-lyase (deaminating; pyruvate-forming) (rxn15166_c0), EC 4.4.1.13, 4.4.1.6, 4.4.1.8
   H2O + (2R)-2-azaniumyl-4-{[(2R)-2-azaniumyl-2-carboxylatoethyl]sulfanyl}butanoate => Pyruvate + NH3 + Homocysteine  (cytosol)
   Genes: QQR08309_1